Glycerophospholipid metabolism in Acinetobacter lwoffii NCTC 5866 (part 2 of 2)
Subsystem of AGORA2 Acinetobacter lwoffii NCTC 5866, a genome-scale metabolic model of Acinetobacter lwoffii NCTC 5866, version 2.01. It holds 188 reactions and 55 genes.

reaction | equation | compartment | EC | gene rule | PMID
isotetradecanoyl-Phosphatidylglycerophosphate phosphohydrolase | H2O + Phosphatidylglycerophosphate (12-methyltridecanoyl, iso-C14) → Phosphatidylglycerol (12-methyltridecanoyl, iso-C14) + phosphate | cytosol | 3.1.3.27 | PYW33_RS00535 [WP_004647618.1] or P800_RS13145 | -
isotetradecanoyl-CDPdiacylglycerol-serine O-phosphatidyltransferase | CDP-1,2-diisotetradecanoylglycerol (12-methyl-tridecanoyl, iso-C14) + L-serine → CMP + H+ + Phosphatidylserine (12-methyl-tridecanoyl, iso-C14) | cytosol | 2.7.8.8 | pssA [WP_004645113.1] or P800_RS14875 | -
isotetradecanoyl-phosphatidylserine decarboxylase | H+ + Phosphatidylserine (12-methyl-tridecanoyl, iso-C14) → CO2 + Phosphatidylethanolamine (12-methyl-tridecanoyl, iso-C14) | cytosol | 4.1.1.65 | P800_RS12195 or asd [WP_004647197.1] | -
isopentadecanoyl-glycerol-3-phosphate O-acyltransferase | Glycerol 3-phosphate + H+ + fa3coa,Iso-C15:0 CoA Isopentadecanoyl-CoA → 1-isopentadecanoyl-sn-glycerol 3-phosphate (13-methyl-tetradecanoyl, iso-C15) + CoA | cytosol | 2.3.1.15 | P800_RS14465 | -
isopentadecanoyl-1-acylglycerol-3-phosphate O-acyltransferase | 1-isopentadecanoyl-sn-glycerol 3-phosphate (13-methyl-tetradecanoyl, iso-C15) + fa3coa,Iso-C15:0 CoA Isopentadecanoyl-CoA → CoA + H+ + 1,2-diisopentadecanoyl-sn-glycerol 3-phosphate (13-methyl-tetradecanoyl, iso-C15) | cytosol | 2.3.1.51 | P800_RS09355 or P800_RS01135 | -
isopentadecanoyl-phosphatidate cytidylyltransferase | CTP + H+ + 1,2-diisopentadecanoyl-sn-glycerol 3-phosphate (13-methyl-tetradecanoyl, iso-C15) → CDP-1,2-diisopentadecanoylglycerol (13-methyl-tetradecanoyl, iso-C15) + Diphosphate | cytosol | 2.7.7.41 | P800_RS03645 | -
isopentadecanoyl-CDPdiacylglycerolsn-glycerol-3-phosphate 3-phosphatidyltransferase | CDP-1,2-diisopentadecanoylglycerol (13-methyl-tetradecanoyl, iso-C15) + Glycerol 3-phosphate → CMP + H+ + Phosphatidylglycerophosphate (13-methyltetradecanoyl, iso-C15) | cytosol | 2.7.8.5 | pgsA [WP_016806864.1] or P800_RS11555 | -
isopentadecanoyl-Phosphatidylglycerophosphate phosphohydrolase | H2O + Phosphatidylglycerophosphate (13-methyltetradecanoyl, iso-C15) → Phosphatidylglycerol (13-methyltetradecanoyl, iso-C15) + phosphate | cytosol | 3.1.3.27 | P800_RS13145 or PYW33_RS00535 [WP_004647618.1] | -
isopentadecanoyl-CDPdiacylglycerol-serine O-phosphatidyltransferase | CDP-1,2-diisopentadecanoylglycerol (13-methyl-tetradecanoyl, iso-C15) + L-serine → CMP + H+ + Phosphatidylserine (13-methyl-tetradecanoyl, iso-C15) | cytosol | 2.7.8.8 | P800_RS14875 or pssA [WP_004645113.1] | -
isopentadecanoyl-phosphatidylserine decarboxylase | H+ + Phosphatidylserine (13-methyl-tetradecanoyl, iso-C15) → CO2 + Phosphatidylethanolamine (13-methyl-tetradecanoyl, iso-C15) | cytosol | 4.1.1.65 | asd [WP_004647197.1] or P800_RS12195 | -
isohexadecanoyl-glycerol-3-phosphate O-acyltransferase | Glycerol 3-phosphate + H+ + fa6coa,Iso-C16:0 CoA Isohexadecanoyl-CoA → 1-isohexadecanoyl-sn-glycerol 3-phosphate (14-methyl-pentadecanoyl, iso-C16) + CoA | cytosol | 2.3.1.15 | P800_RS14465 | -
isohexadecanoyl-1-acylglycerol-3-phosphate O-acyltransferase | 1-isohexadecanoyl-sn-glycerol 3-phosphate (14-methyl-pentadecanoyl, iso-C16) + fa6coa,Iso-C16:0 CoA Isohexadecanoyl-CoA → CoA + H+ + 1,2-diisohexadecanoyl-sn-glycerol 3-phosphate (14-methyl-pentadecanoyl, iso-C16) | cytosol | 2.3.1.51 | P800_RS01135 or P800_RS09355 | -
isohexadecanoyl-phosphatidate cytidylyltransferase | CTP + H+ + 1,2-diisohexadecanoyl-sn-glycerol 3-phosphate (14-methyl-pentadecanoyl, iso-C16) → CDP-1,2-diisohexadecanoylglycerol (14-methyl-pentadecanoyl, iso-C16) + Diphosphate | cytosol | 2.7.7.41 | P800_RS03645 | -
isohexadecanoyl-CDPdiacylglycerolsn-glycerol-3-phosphate 3-phosphatidyltransferase | CDP-1,2-diisohexadecanoylglycerol (14-methyl-pentadecanoyl, iso-C16) + Glycerol 3-phosphate → CMP + H+ + Phosphatidylglycerophosphate (14-methylpentadecanoyl, iso-C16) | cytosol | 2.7.8.5 | P800_RS11555 or pgsA [WP_016806864.1] | -
isohexadecanoyl-Phosphatidylglycerophosphate phosphohydrolase | H2O + Phosphatidylglycerophosphate (14-methylpentadecanoyl, iso-C16) → Phosphatidylglycerol (14-methylpentadecanoyl, iso-C16) + phosphate | cytosol | 3.1.3.27 | PYW33_RS00535 [WP_004647618.1] or P800_RS13145 | -
isohexadecanoyl-CDPdiacylglycerol-serine O-phosphatidyltransferase | CDP-1,2-diisohexadecanoylglycerol (14-methyl-pentadecanoyl, iso-C16) + L-serine → CMP + H+ + Phosphatidylserine (14-methyl-pentadecanoyl, iso-C16) | cytosol | 2.7.8.8 | P800_RS14875 or pssA [WP_004645113.1] | -
isohexadecanoyl-phosphatidylserine decarboxylase | H+ + Phosphatidylserine (14-methyl-pentadecanoyl, iso-C16) → CO2 + Phosphatidylethanolamine (14-methyl-pentadecanoyl, iso-C16) | cytosol | 4.1.1.65 | P800_RS12195 or asd [WP_004647197.1] | -
isoheptadecanoyl-glycerol-3-phosphate O-acyltransferase | Glycerol 3-phosphate + fa11coa, Iso-C17:0 CoA Isoheptadecanoyl-CoA → 1-isoheptadecanoyl-sn-glycerol 3-phosphate (15-methyl-hexadecanoyl, iso-C17) + CoA | cytosol | 2.3.1.15 | P800_RS14465 | -
isoheptadecanoyl-1-acylglycerol-3-phosphate O-acyltransferase | 1-isoheptadecanoyl-sn-glycerol 3-phosphate (15-methyl-hexadecanoyl, iso-C17) + fa11coa, Iso-C17:0 CoA Isoheptadecanoyl-CoA → CoA + 1,2-diisoheptadecanoyl-sn-glycerol 3-phosphate (15-methyl-hexadecanoyl, iso-C17) | cytosol | 2.3.1.51 | P800_RS01135 or P800_RS09355 | -
isoheptadecanoyl-phosphatidate cytidylyltransferase | CTP + H+ + 1,2-diisoheptadecanoyl-sn-glycerol 3-phosphate (15-methyl-hexadecanoyl, iso-C17) → CDP-1,2-diisoheptadecanoylglycerol (15-methyl-hexadecanoyl, iso-C17) + Diphosphate | cytosol | 2.7.7.41 | P800_RS03645 | -
isoheptadecanoyl-CDPdiacylglycerolsn-glycerol-3-phosphate 3-phosphatidyltransferase | CDP-1,2-diisoheptadecanoylglycerol (15-methyl-hexadecanoyl, iso-C17) + Glycerol 3-phosphate → CMP + H+ + Phosphatidylglycerophosphate (15-methyl-hexadecanoyl, iso-C17) | cytosol | 2.7.8.5 | pgsA [WP_016806864.1] or P800_RS11555 | -
isoheptadecanoyl-Phosphatidylglycerophosphate phosphohydrolase | H2O + Phosphatidylglycerophosphate (15-methyl-hexadecanoyl, iso-C17) → Phosphatidylglycerol (15-methyl-hexadecanoyl, iso-C17) + phosphate | cytosol | 3.1.3.27 | PYW33_RS00535 [WP_004647618.1] or P800_RS13145 | -
isoheptadecanoyl-CDPdiacylglycerol-serine O-phosphatidyltransferase | CDP-1,2-diisoheptadecanoylglycerol (15-methyl-hexadecanoyl, iso-C17) + L-serine → CMP + H+ + Phosphatidylserine (15-methyl-hexadecanoyl, iso-C17) | cytosol | 2.7.8.8 | pssA [WP_004645113.1] or P800_RS14875 | -
isoheptadecanoyl-phosphatidylserine decarboxylase | H+ + Phosphatidylserine (15-methyl-hexadecanoyl, iso-C17) → CO2 + Phosphatidylethanolamine (15-methyl-hexadecanoyl, iso-C17) | cytosol | 4.1.1.65 | P800_RS12195 or asd [WP_004647197.1] | -
Glycerol-3-Phosphate Dehydrogenase (NAD) | Glycerol 3-phosphate + NAD+ ⇌ Dihydroxyacetone phosphate + H+ + NADH | cytosol | 1.1.1.94 | P800_RS03040 or P800_RS03040 | -
Alkaline Phosphatase | Dihydroxyacetone phosphate + H2O → glycerone + phosphate | cytosol | 3.1.3.1 | P800_RS00880 or PYW33_RS11585 [WP_004646186.1] or P800_RS00875 or PYW33_RS11580 [WP_004646187.1] or PYW33_RS01060 [WP_016807011.1] or P800_RS13505 | -
glycerol-3-phosphate dehydrogenase (NADP) | Glycerol 3-phosphate + NADP+ → Dihydroxyacetone phosphate + H+ + NADPH | cytosol | 1.1.1.94 | P800_RS03040 or P800_RS03040 | -
glycerol-3-phosphate dehydrogenase (ubiquinone-8) | Glycerol 3-phosphate + Ubiquinone-8 → Dihydroxyacetone phosphate + Ubiquinol-8 | cytosol | 1.1.99.5 | PYW33_RS09360 [WP_004280094.1] | -
glycerol 3 phosphate dehydrogenase FAD irreversible | FAD + Glycerol 3-phosphate → Dihydroxyacetone phosphate + FADH2 | cytosol | - | PYW33_RS09360 [WP_004280094.1] | -
Phosphatidylserine syntase (n-C14:0) | CDP-1,2-ditetradecanoylglycerol + L-serine → CMP + H+ + phosphatidylserine (ditetradecanoyl, n-C14:0) | cytosol | 2.7.8.8 | P800_RS14875 or pssA [WP_004645113.1] | -
Phosphatidylserine decarboxylase (n-C14:0) | H+ + phosphatidylserine (ditetradecanoyl, n-C14:0) → CO2 + phosphatidylethanolamine (ditetradecanoyl, n-C14:0) | cytosol | 4.1.1.65 | P800_RS12195 or asd [WP_004647197.1] | -
N-Acyl-L-amino-acid amidohydrolase | N-Acyl-L-amino acid + H2O ⇌ R total + H+ + L-2-Amino acid | cytosol | - | dapE [WP_004645838.1] | -
6-carboxyhexanoate-CoA ligase | ATP + CoA + Pimelate → AMP + Pimeloyl-CoA + Diphosphate | cytosol | 6.2.1.14 | - | -
diacylglycerol kinase (n-C12:0) | 1,2-Diacyl-sn-glycerol (didodecanoyl, n-C12:0) + ATP → ADP + H+ + 1,2-didodecanoyl-sn-glycerol 3-phosphate | cytosol | 2.7.1.107 | P800_RS04585 or PYW33_RS07795 [WP_004646898.1] or PYW33_RS10900 [WP_034606170.1] | -
diacylglycerol kinase (n-C14:0) | 1,2-Diacyl-sn-glycerol (ditetradecanoyl, n-C14:0) + ATP → ADP + H+ + 1,2-ditetradecanoyl-sn-glycerol 3-phosphate | cytosol | 2.7.1.107 | PYW33_RS07795 [WP_004646898.1] or PYW33_RS10900 [WP_034606170.1] or P800_RS04585 | -
diacylglycerol kinase (n-C14:1) | 1,2-Diacyl-sn-glycerol (ditetradec-7-enoyl, n-C14:1) + ATP → ADP + H+ + 1,2-ditetradec-7-enoyl-sn-glycerol 3-phosphate | cytosol | 2.7.1.107 | P800_RS04585 or PYW33_RS10900 [WP_034606170.1] or PYW33_RS07795 [WP_004646898.1] | -
diacylglycerol kinase (n-C16:0) | 1,2-Diacyl-sn-glycerol (dihexadecanoyl, n-C16:0) + ATP → ADP + H+ + 1,2-dihexadecanoyl-sn-glycerol 3-phosphate | cytosol | 2.7.1.107 | PYW33_RS10900 [WP_034606170.1] or PYW33_RS07795 [WP_004646898.1] or P800_RS04585 | -
diacylglycerol kinase (n-C16:1) | 1,2-Diacyl-sn-glycerol (dihexadec-9-enoyl, n-C16:1) + ATP → ADP + H+ + 1,2-dihexadec-9-enoyl-sn-glycerol 3-phosphate | cytosol | 2.7.1.107 | PYW33_RS07795 [WP_004646898.1] or PYW33_RS10900 [WP_034606170.1] or P800_RS04585 | -
diacylglycerol kinase (n-C18:0) | 1,2-Diacyl-sn-glycerol (dioctadecanoyl, n-C18:0) + ATP → ADP + H+ + 1,2-dioctadecanoyl-sn-glycerol 3-phosphate | cytosol | 2.7.1.107 | P800_RS04585 or PYW33_RS10900 [WP_034606170.1] or PYW33_RS07795 [WP_004646898.1] | -
diacylglycerol kinase (n-C18:1) | 1,2-Diacyl-sn-glycerol (dioctadec-11-enoyl, n-C18:1) + ATP → ADP + H+ + 1,2-dioctadec-11-enoyl-sn-glycerol 3-phosphate | cytosol | 2.7.1.107 | P800_RS04585 or PYW33_RS07795 [WP_004646898.1] or PYW33_RS10900 [WP_034606170.1] | -
Glycerophosphodiester Phosphodiesterase (Glycerophosphocholine) | sn-Glycero-3-phosphocholine + H2O → Choline + Glycerol 3-phosphate + H+ | cytosol | 3.1.4.2, 3.1.4.46 | P800_RS10035 | -
Choline dehydrogenase (NADP) | Choline + NADP+ ⇌ betaine aldehyde + H+ + NADPH | cytosol | - | P800_RS08420 or P800_RS06470 or P800_RS12880 or PYW33_RS15375 [WP_004281840.1] or PYW33_RS15345 [WP_004647735.1] or PYW33_RS15340 [WP_004647737.1] or P800_RS15420 or PYW33_RS03875 [WP_004280629.1] | -
Phosphatidylcholine:Sterol O-Acyltransferase | cholesterol + Phosphatidylcholine → lysophosphatidylcholine + cholesterol ester | cytosol | 2.3.1.43 | P800_RS15360 or PYW33_RS15780 [WP_004647805.1] | -
Lysolecithin 2,3-acylmutase | 2-Acyl-Sn-Glycero-3-Phosphocholine ⇌ lysophosphatidylcholine | cytosol | - | P800_RS11910 or glmM [WP_004281334.1] or P800_RS00595 | -
anteisoheptadecanoyl-Diacylglycerol kinase | 1,2-Dianteisoheptadecanoyl-sn-glycerol + ATP → ADP + H+ + 1,2-dianteisoheptadecanoyl-sn-glycerol 3-phosphate (14-methyl-hexadecanoyl, anteiso-C17) | cytosol | 2.7.1.107 | P800_RS04585 or PYW33_RS07795 [WP_004646898.1] or PYW33_RS10900 [WP_034606170.1] | -
anteisopentadecanoyl-Diacylglycerol kinase | 1,2-Dianteisopentadecanoyl-sn-glycerol + ATP → ADP + H+ + 1,2-dianteisopentadecanoyl-sn-glycerol 3-phosphate (12-methyl-tetradecanoyl, anteiso-C15) | cytosol | 2.7.1.107 | PYW33_RS07795 [WP_004646898.1] or PYW33_RS10900 [WP_034606170.1] or P800_RS04585 | -
isoheptadecanoyl-Diacylglycerol kinase | 1,2-Diisoheptadecanoyl-sn-glycerol + ATP → ADP + H+ + 1,2-diisoheptadecanoyl-sn-glycerol 3-phosphate (15-methyl-hexadecanoyl, iso-C17) | cytosol | 2.7.1.107 | P800_RS04585 or PYW33_RS07795 [WP_004646898.1] or PYW33_RS10900 [WP_034606170.1] | -
isohexadecanoyl-Diacylglycerol kinase | 1,2-Diisohexadecanoyl-sn-glycerol + ATP → ADP + H+ + 1,2-diisohexadecanoyl-sn-glycerol 3-phosphate (14-methyl-pentadecanoyl, iso-C16) | cytosol | 2.7.1.107 | P800_RS04585 or PYW33_RS10900 [WP_034606170.1] or PYW33_RS07795 [WP_004646898.1] | -
isopentadecanoyl-Diacylglycerol kinase | 1,2-Diisopentadecanoyl-sn-glycerol + ATP → ADP + H+ + 1,2-diisopentadecanoyl-sn-glycerol 3-phosphate (13-methyl-tetradecanoyl, iso-C15) | cytosol | 2.7.1.107 | P800_RS04585 or PYW33_RS07795 [WP_004646898.1] or PYW33_RS10900 [WP_034606170.1] | -
isotetradecanoyl-Diacylglycerol kinase | 1,2-Diisotetradecanoyl-sn-glycerol + ATP → ADP + H+ + 1,2-diisotetradecanoyl-sn-glycerol 3-phosphate (12-methyl-tridecanoyl, iso-C14) | cytosol | 2.7.1.107 | PYW33_RS07795 [WP_004646898.1] or PYW33_RS10900 [WP_034606170.1] or P800_RS04585 | -
Lysophospholipase L1 (2-acylglycerophosphoethanolamine, n-C12:0) | 1-Acyl-sn-glycero-3-phosphoethanolamine (n-C12:0) + H2O → laurate + sn-Glycero-3-phosphoethanolamine + H+ | cytosol | 3.1.1.5 | PYW33_RS05865 [WP_004278806.1] or P800_RS13180 or P800_RS07380 or P800_RS06450 | -
Glycerophosphodiester phosphodiesterase (Glycerophosphoethanolamine) | sn-Glycero-3-phosphoethanolamine + H2O → Ethanolamine + Glycerol 3-phosphate + H+ | cytosol | 3.1.4.46 | P800_RS10035 | -
Lysophospholipase L1 (2-acylglycerophosphoethanolamine, n-C14:0) | 1-Acyl-sn-glycero-3-phosphoethanolamine (n-C14:0) + H2O → sn-Glycero-3-phosphoethanolamine + H+ + tetradecanoate (n-C14:0) | cytosol | 3.1.1.5 | P800_RS06450 or P800_RS07380 or P800_RS13180 or PYW33_RS05865 [WP_004278806.1] | -
Lysophospholipase L1 (2-acylglycerophosphoethanolamine, n-C14:1) | 1-Acyl-sn-glycero-3-phosphoethanolamine (n-C14:1) + H2O → sn-Glycero-3-phosphoethanolamine + H+ + tetradecenoate (n-C14:1) | cytosol | 3.1.1.5 | PYW33_RS05865 [WP_004278806.1] or P800_RS13180 or P800_RS06450 or P800_RS07380 | -
Lysophospholipase L1 (2-acylglycerophosphoethanolamine, n-C16:0) | 1-Acyl-sn-glycero-3-phosphoethanolamine (n-C16:0) + H2O → sn-Glycero-3-phosphoethanolamine + H+ + Hexadecanoate (n-C16:0) | cytosol | 3.1.1.5 | P800_RS13180 or PYW33_RS05865 [WP_004278806.1] or P800_RS06450 or P800_RS07380 | -
Lysophospholipase L1 (2-acylglycerophosphoethanolamine, n-C16:1) | 1-Acyl-sn-glycero-3-phosphoethanolamine (n-C16:1) + H2O → sn-Glycero-3-phosphoethanolamine + H+ + Hexadecenoate (n-C16:1) | cytosol | 3.1.1.5 | P800_RS13180 or PYW33_RS05865 [WP_004278806.1] or P800_RS07380 or P800_RS06450 | -
Lysophospholipase L1 (2-acylglycerophosphoethanolamine, n-C18:0) | 1-Acyl-sn-glycero-3-phosphoethanolamine (n-C18:0) + H2O → sn-Glycero-3-phosphoethanolamine + H+ + octadecanoate (n-C18:0) | cytosol | 3.1.1.5 | P800_RS06450 or P800_RS07380 or P800_RS13180 or PYW33_RS05865 [WP_004278806.1] | -
Lysophospholipase L1 (2-acylglycerophosphoethanolamine, n-C18:1) | 1-Acyl-sn-glycero-3-phosphoethanolamine (n-C18:1) + H2O → sn-Glycero-3-phosphoethanolamine + H+ + octadecenoate (n-C18:1) | cytosol | 3.1.1.5 | P800_RS06450 or P800_RS07380 or PYW33_RS05865 [WP_004278806.1] or P800_RS13180 | -
Lysophospholipase L1 (2-acylglycerophosphoglycerol, n-C12:0) | 1-Acyl-sn-glycero-3-phosphoglycerol (n-C12:0) + H2O → laurate + Glycerophosphoglycerol + H+ | cytosol | 3.1.1.5 | PYW33_RS05865 [WP_004278806.1] or P800_RS13180 or P800_RS07380 or P800_RS06450 | -
Glycerophosphodiester phosphodiesterase (Glycerophosphoglycerol) | Glycerophosphoglycerol + H2O → Glycerol 3-phosphate + Glycerol + H+ | cytosol | 3.1.4.46 | P800_RS10035 | -
Lysophospholipase L1 (2-acylglycerophosphoglycerol, n-C14:0) | 1-Acyl-sn-glycero-3-phosphoglycerol (n-C14:0) + H2O → Glycerophosphoglycerol + H+ + tetradecanoate (n-C14:0) | cytosol | 3.1.1.5 | P800_RS06450 or P800_RS07380 or P800_RS13180 or PYW33_RS05865 [WP_004278806.1] | -
Lysophospholipase L1 (2-acylglycerophosphoglycerol, n-C14:1) | 1-Acyl-sn-glycero-3-phosphoglycerol (n-C14:1) + H2O → Glycerophosphoglycerol + H+ + tetradecenoate (n-C14:1) | cytosol | 3.1.1.5 | P800_RS07380 or P800_RS06450 or P800_RS13180 or PYW33_RS05865 [WP_004278806.1] | -
Lysophospholipase L1 (2-acylglycerophosphoglycerol, n-C16:0) | 1-Acyl-sn-glycero-3-phosphoglycerol (n-C16:0) + H2O → Glycerophosphoglycerol + H+ + Hexadecanoate (n-C16:0) | cytosol | 3.1.1.5 | PYW33_RS05865 [WP_004278806.1] or P800_RS13180 or P800_RS07380 or P800_RS06450 | -
Lysophospholipase L1 (2-acylglycerophosphoglycerol, n-C16:1) | 1-Acyl-sn-glycero-3-phosphoglycerol (n-C16:1) + H2O → Glycerophosphoglycerol + H+ + Hexadecenoate (n-C16:1) | cytosol | 3.1.1.5 | P800_RS13180 or PYW33_RS05865 [WP_004278806.1] or P800_RS06450 or P800_RS07380 | -
Lysophospholipase L1 (2-acylglycerophosphoglycerol, n-C18:0) | 1-Acyl-sn-glycero-3-phosphoglycerol (n-C18:0) + H2O → Glycerophosphoglycerol + H+ + octadecanoate (n-C18:0) | cytosol | 3.1.1.5 | P800_RS06450 or P800_RS07380 or P800_RS13180 or PYW33_RS05865 [WP_004278806.1] | -
Lysophospholipase L1 (2-acylglycerophosphoglycerol, n-C18:1) | 1-Acyl-sn-glycero-3-phosphoglycerol (n-C18:1) + H2O → Glycerophosphoglycerol + H+ + octadecenoate (n-C18:1) | cytosol | 3.1.1.5 | PYW33_RS05865 [WP_004278806.1] or P800_RS13180 or P800_RS07380 or P800_RS06450 | -
Lysophospholipase L2 (2-acylglycerophosphotidate, n-C12:0) | 2-dodecanoyl-sn-glycerol 3-phosphate + H2O → laurate + Glycerol 3-phosphate + 2 H+ | cytosol | 3.1.1.5 | P800_RS13180 or PYW33_RS05865 [WP_004278806.1] or P800_RS07380 or P800_RS06450 | -
Lysophospholipase L2 (2-acylglycerophosphotidate, n-C14:0) | 2-tetradecanoyl-sn-glycerol 3-phosphate + H2O → Glycerol 3-phosphate + 2 H+ + tetradecanoate (n-C14:0) | cytosol | 3.1.1.5 | P800_RS07380 or P800_RS06450 or PYW33_RS05865 [WP_004278806.1] or P800_RS13180 | -
Lysophospholipase L2 (2-acylglycerophosphotidate, n-C14:1) | 2-tetradec-7-enoyl-sn-glycerol 3-phosphate + H2O → Glycerol 3-phosphate + 2 H+ + tetradecenoate (n-C14:1) | cytosol | 3.1.1.5 | P800_RS06450 or P800_RS07380 or PYW33_RS05865 [WP_004278806.1] or P800_RS13180 | -
Lysophospholipase L2 (2-acylglycerophosphotidate, n-C16:0) | 2-hexadecanoyl-sn-glycerol 3-phosphate + H2O → Glycerol 3-phosphate + 2 H+ + Hexadecanoate (n-C16:0) | cytosol | 3.1.1.5 | P800_RS13180 or PYW33_RS05865 [WP_004278806.1] or P800_RS06450 or P800_RS07380 | -
Lysophospholipase L2 (2-acylglycerophosphotidate, n-C16:1) | 2-hexadec-9-enoyl-sn-glycerol 3-phosphate + H2O → Glycerol 3-phosphate + 2 H+ + Hexadecenoate (n-C16:1) | cytosol | 3.1.1.5 | P800_RS06450 or P800_RS07380 or PYW33_RS05865 [WP_004278806.1] or P800_RS13180 | -
Lysophospholipase L2 (2-acylglycerophosphotidate, n-C18:0) | 2-octadecanoyl-sn-glycerol 3-phosphate + H2O → Glycerol 3-phosphate + 2 H+ + octadecanoate (n-C18:0) | cytosol | 3.1.1.5 | P800_RS13180 or PYW33_RS05865 [WP_004278806.1] or P800_RS07380 or P800_RS06450 | -
Lysophospholipase L2 (2-acylglycerophosphotidate, n-C18:1) | 2-octadec-11-enoyl-sn-glycerol 3-phosphate + H2O → Glycerol 3-phosphate + 2 H+ + octadecenoate (n-C18:1) | cytosol | 3.1.1.5 | P800_RS13180 or PYW33_RS05865 [WP_004278806.1] or P800_RS07380 or P800_RS06450 | -
Lysophospholipase L2 (2-acylglycerophosphoethanolamine, n-C12:0) | 2-Acyl-sn-glycero-3-phosphoethanolamine (n-C12:0) + H2O → laurate + sn-Glycero-3-phosphoethanolamine + H+ | cytosol | 3.1.1.5 | P800_RS13180 or PYW33_RS05865 [WP_004278806.1] or P800_RS07380 or P800_RS06450 | -
Lysophospholipase L2 (2-acylglycerophosphoethanolamine, n-C14:0) | 2-Acyl-sn-glycero-3-phosphoethanolamine (n-C14:0) + H2O → sn-Glycero-3-phosphoethanolamine + H+ + tetradecanoate (n-C14:0) | cytosol | 3.1.1.5 | PYW33_RS05865 [WP_004278806.1] or P800_RS13180 or P800_RS07380 or P800_RS06450 | -
Lysophospholipase L2 (2-acylglycerophosphoethanolamine, n-C14:1) | 2-Acyl-sn-glycero-3-phosphoethanolamine (n-C14:1) + H2O → sn-Glycero-3-phosphoethanolamine + H+ + tetradecenoate (n-C14:1) | cytosol | 3.1.1.5 | P800_RS06450 or P800_RS07380 or P800_RS13180 or PYW33_RS05865 [WP_004278806.1] | -
Lysophospholipase L2 (2-acylglycerophosphoethanolamine, n-C16:0) | 2-Acyl-sn-glycero-3-phosphoethanolamine (n-C16:0) + H2O → sn-Glycero-3-phosphoethanolamine + H+ + Hexadecanoate (n-C16:0) | cytosol | 3.1.1.5 | PYW33_RS05865 [WP_004278806.1] or P800_RS13180 or P800_RS06450 or P800_RS07380 | -
Lysophospholipase L2 (2-acylglycerophosphoethanolamine, n-C16:1) | 2-Acyl-sn-glycero-3-phosphoethanolamine (n-C16:1) + H2O → sn-Glycero-3-phosphoethanolamine + H+ + Hexadecenoate (n-C16:1) | cytosol | 3.1.1.5 | P800_RS06450 or P800_RS07380 or PYW33_RS05865 [WP_004278806.1] or P800_RS13180 | -
Lysophospholipase L2 (2-acylglycerophosphoethanolamine, n-C18:0) | 2-Acyl-sn-glycero-3-phosphoethanolamine (n-C18:0) + H2O → sn-Glycero-3-phosphoethanolamine + H+ + octadecanoate (n-C18:0) | cytosol | 3.1.1.5 | P800_RS07380 or P800_RS06450 or P800_RS13180 or PYW33_RS05865 [WP_004278806.1] | -
Lysophospholipase L2 (2-acylglycerophosphoethanolamine, n-C18:1) | 2-Acyl-sn-glycero-3-phosphoethanolamine (n-C18:1) + H2O → sn-Glycero-3-phosphoethanolamine + H+ + octadecenoate (n-C18:1) | cytosol | 3.1.1.5 | PYW33_RS05865 [WP_004278806.1] or P800_RS13180 or P800_RS07380 or P800_RS06450 | -
Lysophospholipase L2 (2-acylglycerophosphoglycerol, n-C12:0) | 2-Acyl-sn-glycero-3-phosphoglycerol (n-C12:0) + H2O → laurate + Glycerophosphoglycerol + H+ | cytosol | 3.1.1.5 | P800_RS07380 or P800_RS06450 or PYW33_RS05865 [WP_004278806.1] or P800_RS13180 | -
Lysophospholipase L2 (2-acylglycerophosphoglycerol, n-C14:0) | 2-Acyl-sn-glycero-3-phosphoglycerol (n-C14:0) + H2O → Glycerophosphoglycerol + H+ + tetradecanoate (n-C14:0) | cytosol | 3.1.1.5 | P800_RS13180 or PYW33_RS05865 [WP_004278806.1] or P800_RS06450 or P800_RS07380 | -
Lysophospholipase L2 (2-acylglycerophosphoglycerol, n-C14:1) | 2-Acyl-sn-glycero-3-phosphoglycerol (n-C14:1) + H2O → Glycerophosphoglycerol + H+ + tetradecenoate (n-C14:1) | cytosol | 3.1.1.5 | P800_RS07380 or P800_RS06450 or P800_RS13180 or PYW33_RS05865 [WP_004278806.1] | -
Lysophospholipase L2 (2-acylglycerophosphoglycerol, n-C16:0) | 2-Acyl-sn-glycero-3-phosphoglycerol (n-C16:0) + H2O → Glycerophosphoglycerol + H+ + Hexadecanoate (n-C16:0) | cytosol | 3.1.1.5 | P800_RS07380 or P800_RS06450 or PYW33_RS05865 [WP_004278806.1] or P800_RS13180 | -
Lysophospholipase L2 (2-acylglycerophosphoglycerol, n-C16:1) | 2-Acyl-sn-glycero-3-phosphoglycerol (n-C16:1) + H2O → Glycerophosphoglycerol + H+ + Hexadecenoate (n-C16:1) | cytosol | 3.1.1.5 | P800_RS06450 or P800_RS07380 or PYW33_RS05865 [WP_004278806.1] or P800_RS13180 | -
Lysophospholipase L2 (2-acylglycerophosphoglycerol, n-C18:0) | 2-Acyl-sn-glycero-3-phosphoglycerol (n-C18:0) + H2O → Glycerophosphoglycerol + H+ + octadecanoate (n-C18:0) | cytosol | 3.1.1.5 | P800_RS06450 or P800_RS07380 or PYW33_RS05865 [WP_004278806.1] or P800_RS13180 | -
Lysophospholipase L2 (2-acylglycerophosphoglycerol, n-C18:1) | 2-Acyl-sn-glycero-3-phosphoglycerol (n-C18:1) + H2O → Glycerophosphoglycerol + H+ + octadecenoate (n-C18:1) | cytosol | 3.1.1.5 | P800_RS13180 or PYW33_RS05865 [WP_004278806.1] or P800_RS07380 or P800_RS06450 | -
CTP:N-methylethanolamine-phosphate cytidylyltransferase | N-methylethanolaminium phosphate(1-) + CTP + H+ ⇌ CDP-N-methylethanolamine + Diphosphate | cytosol | - | ispD [WP_004645270.1] or P800_RS05760 | -
Serine-phosphoethanolamine ethanolaminephosphohydrolase | H2O + Serine phosphoethanolamine ⇌ O-phosphonatoethanaminium(1-) + H+ + L-serine | cytosol | - | P800_RS13735 | -